One subsystem of 374931.10 (emmamglass/PATHGENN), a genome-scale metabolic model of Haemophilus influenzae PittGG: 7 reactions and 11 genes.
The model file names no subsystems; reactions are grouped by the subsystem or pathway that their identifiers have in BiGG, VMH, KEGG or MetaCyc, so a group may be only a fragment of its pathway.
Identifiers like bma:BMAA1494 are KEGG genes, often of other species, which seem to stand in for this genome's matching genes.

1. N-Benzoylglycine amidohydrolase, EC 3.5.1.32
   Hippurate + H2O <-> Benzoate + Glycine  (cytosol)
   Genes: bma:BMAA1494

2. Phenylalanine Transaminase, EC 2.6.1.1, 2.6.1.5, 2.6.1.57
   Phenylpyruvate + L-Glutamate <-> L-Phenylalanine + 2-Oxoglutarate  (cytosol)
   Genes: hiq:CGSHiGG_05595 or hif:HIBPF_11050 or hiq:CGSHiGG_10005 or hiz:R2866_1235

3. 2,3-Dehydroadipyl-Coa Hydratase, EC 4.2.1.17
   (3S)-3-Hydroxyadipyl-CoA <-> 5-Carboxy-2-pentenoyl-CoA + H2O  (cytosol)
   Genes: dex:HWD60_13890

4. 2-phenylacetamide amidohydrolase, EC 3.5.1.4
   2-Phenylacetamide + H2O + H+ <-> NH3 + PACT  (cytosol)
   Genes: lagg:B0E33_10030

5. Phenylacetate-Coa Ligase, EC 6.2.1.30
   PACT + ATP + CoA -> Phenylacetyl-CoA + PPi + AMP + 2 H+  (cytosol)
   Genes: dov:DSCO28_35770 or dba:Dbac_1405

6. phenylacetyl-CoA:quinone oxidoreductase, EC 1.17.5.1
   2 Chinone + H2O + Phenylacetyl-CoA <-> Phenylglyoxylyl-CoA + 2 Quinol  (cytosol)
   Genes: shd:SUTH_01621 or azo:azo1947

7. phenylglyoxylyl-CoA hydrolase, EC 3.1.2.25
   H2O + Phenylglyoxylyl-CoA -> Benzoylformate + CoA + H+  (cytosol)
   Genes: shd:SUTH_01621 or azo:azo1947

Genes: bma:BMAA1494, hiq:CGSHiGG_05595, hif:HIBPF_11050, hiq:CGSHiGG_10005, hiz:R2866_1235, dov:DSCO28_35770, dba:Dbac_1405, dex:HWD60_13890, shd:SUTH_01621, azo:azo1947, lagg:B0E33_10030

Subsystem: Phenylalanine metabolism